A KEGG organism pathway
Organism: Salmonella enterica subsp. enterica serovar Heidelberg CFSAN002069 (Prokaryotes > Bacteria > Enterobacteria > Salmonella)
Projected from a reference pathway through KEGG orthologs, so not all of it need apply to this organism.

[Reaction sequence 1]
(1) Acetyl-CoA + Oxaloacetate <=> Citrate. Citrate + CoA <=> Acetyl-CoA + H2O + Oxaloacetate (R00351, EC 2.3.3.1). Catalysed by citrate synthase: gltA (CFSAN002069_05190).
(2) Citrate <=> Isocitrate. Citrate <=> cis-Aconitate + H2O (R01325, EC 4.2.1.3). Catalysed by aconitate hydratase: CFSAN002069_00395; aconitate hydratase 2 / 2-methylisocitrate dehydratase: CFSAN002069_08425. Then: Isocitrate <=> cis-Aconitate + H2O (R01900, EC 4.2.1.3). Catalysed by aconitate hydratase: CFSAN002069_00395; aconitate hydratase 2 / 2-methylisocitrate dehydratase: CFSAN002069_08425. Alternatively: Citrate <=> Isocitrate (R01324, EC 4.2.1.3). Catalysed by aconitate hydratase: CFSAN002069_00395; aconitate hydratase 2 / 2-methylisocitrate dehydratase: CFSAN002069_08425.
(3) Isocitrate => 2-Oxoglutarate. Isocitrate + NADP+ <=> Oxalosuccinate + NADPH + H+ (R01899, EC 1.1.1.42). Catalysed by isocitrate dehydrogenase: CFSAN002069_02820. Then: Oxalosuccinate <=> 2-Oxoglutarate + CO2 (R00268, EC 1.1.1.42). Catalysed by isocitrate dehydrogenase: CFSAN002069_02820. Alternatively: Isocitrate + NADP+ <=> 2-Oxoglutarate + CO2 + NADPH + H+ (R00267, EC 1.1.1.42). Catalysed by isocitrate dehydrogenase: CFSAN002069_02820.
(4) 2-Oxoglutarate + Enzyme N6-(lipoyl)lysine => [Dihydrolipoyllysine-residue succinyltransferase] S-succinyldihydrolipoyllysine. 2-Oxoglutarate + Thiamin diphosphate <=> 3-Carboxy-1-hydroxypropyl-ThPP + CO2 (R00621, EC 1.2.4.2). Catalysed by 2-oxoglutarate dehydrogenase E1 component: CFSAN002069_05165. Then: 3-Carboxy-1-hydroxypropyl-ThPP + Enzyme N6-(lipoyl)lysine <=> [Dihydrolipoyllysine-residue succinyltransferase] S-succinyldihydrolipoyllysine + Thiamin diphosphate (R03316, EC 1.2.4.2). Catalysed by 2-oxoglutarate dehydrogenase E1 component: CFSAN002069_05165. Alternatively: 2-Oxoglutarate + Enzyme N6-(lipoyl)lysine <=> [Dihydrolipoyllysine-residue succinyltransferase] S-succinyldihydrolipoyllysine + CO2 (R01700, EC 1.2.4.2). Catalysed by 2-oxoglutarate dehydrogenase E1 component: CFSAN002069_05165.
(5) [Dihydrolipoyllysine-residue succinyltransferase] S-succinyldihydrolipoyllysine <=> Succinyl-CoA + Enzyme N6-(dihydrolipoyl)lysine. Succinyl-CoA + Enzyme N6-(dihydrolipoyl)lysine <=> CoA + [Dihydrolipoyllysine-residue succinyltransferase] S-succinyldihydrolipoyllysine (R02570, EC 2.3.1.61). Catalysed by 2-oxoglutarate dehydrogenase E2 component (dihydrolipoamide succinyltransferase): CFSAN002069_05160.
(6) Enzyme N6-(dihydrolipoyl)lysine <=> Enzyme N6-(lipoyl)lysine. Enzyme N6-(dihydrolipoyl)lysine + NAD+ <=> Enzyme N6-(lipoyl)lysine + NADH + H+ (R07618, EC 1.8.1.4). Catalysed by dihydrolipoyl dehydrogenase: CFSAN002069_08450.
(7) Succinyl-CoA <=> Succinate. ATP + Succinate + CoA <=> ADP + Orthophosphate + Succinyl-CoA (R00405, EC 6.2.1.5). Catalysed by succinyl-CoA synthetase alpha subunit: CFSAN002069_05150; succinyl-CoA synthetase beta subunit: sucC (CFSAN002069_05155).
(8) Succinate <=> Fumarate. Quinone + Succinate <=> Hydroquinone + Fumarate (R02164, EC 1.3.5.1). Catalysed by succinate dehydrogenase flavoprotein subunit: sdhA (CFSAN002069_05175); succinate dehydrogenase iron-sulfur subunit: sdhB (CFSAN002069_05170); succinate dehydrogenase cytochrome b subunit: sdhC (CFSAN002069_05185); succinate dehydrogenase membrane anchor subunit: sdhD (CFSAN002069_05180); succinate dehydrogenase flavoprotein subunit: CFSAN002069_10370; succinate dehydrogenase iron-sulfur subunit: CFSAN002069_10375; succinate dehydrogenase subunit C: CFSAN002069_10380; succinate dehydrogenase subunit D: CFSAN002069_10385.
(9) Fumarate <=> (S)-Malate. (S)-Malate <=> Fumarate + H2O (R01082, EC 4.2.1.2). Catalysed by fumarate hydratase D: CFSAN002069_02060; fumarate hydratase, class I: CFSAN002069_10580, CFSAN002069_01665; fumarate hydratase subunit alpha: CFSAN002069_05030; fumarate hydratase subunit beta: CFSAN002069_05035; fumarate hydratase, class II: fumC (CFSAN002069_01660).
(10) (S)-Malate <=> Oxaloacetate. (S)-Malate + NAD+ <=> Oxaloacetate + NADH + H+ (R00342, EC 1.1.1.37). Catalysed by malate dehydrogenase: CFSAN002069_15375.

[Reaction sequence 2]
(1) Pyruvate + Thiamin diphosphate => 2-(alpha-Hydroxyethyl)thiamine diphosphate. Pyruvate + Thiamin diphosphate <=> 2-(alpha-Hydroxyethyl)thiamine diphosphate + CO2 (R00014, EC 1.2.4.1). Catalysed by pyruvate dehydrogenase E1 component: aceE (CFSAN002069_08460).
(2) 2-(alpha-Hydroxyethyl)thiamine diphosphate + Enzyme N6-(lipoyl)lysine <=> [Dihydrolipoyllysine-residue acetyltransferase] S-acetyldihydrolipoyllysine + Thiamin diphosphate (R03270, EC 1.2.4.1). Catalysed by pyruvate dehydrogenase E1 component: aceE.
(3) [Dihydrolipoyllysine-residue acetyltransferase] S-acetyldihydrolipoyllysine <=> Acetyl-CoA + Enzyme N6-(dihydrolipoyl)lysine. Acetyl-CoA + Enzyme N6-(dihydrolipoyl)lysine <=> CoA + [Dihydrolipoyllysine-residue acetyltransferase] S-acetyldihydrolipoyllysine (R02569, EC 2.3.1.12). Catalysed by pyruvate dehydrogenase E2 component (dihydrolipoyllysine-residue acetyltransferase): aceF (CFSAN002069_08455).
  Alternative to steps 1-3: Pyruvate => Acetyl-CoA. Pyruvate + CoA + NAD+ <=> Acetyl-CoA + CO2 + NADH + H+ (R00209, EC 1.2.1.104). Catalysed by pyruvate dehydrogenase E1 component: aceE; dihydrolipoyl dehydrogenase: CFSAN002069_08450; pyruvate dehydrogenase E2 component (dihydrolipoyllysine-residue acetyltransferase): aceF. Alternatively: 2 Reduced ferredoxin + Acetyl-CoA + CO2 + 2 H+ <=> 2 Oxidized ferredoxin + Pyruvate + CoA (R01196, EC 1.2.7.1). Catalysed by pyruvate-ferredoxin/flavodoxin oxidoreductase: CFSAN002069_00710. Alternatively: Pyruvate + CoA + Oxidized flavodoxin <=> Acetyl-CoA + CO2 + Reduced flavodoxin (R10866, EC 1.2.8.1). Catalysed by pyruvate-ferredoxin/flavodoxin oxidoreductase: CFSAN002069_00710.
(4) Enzyme N6-(dihydrolipoyl)lysine <=> Enzyme N6-(lipoyl)lysine. Reaction R07618 (CFSAN002069_08450), as in step 6 of reaction sequence 1.

[Further reactions]
  Oxaloacetate => Phosphoenolpyruvate. ATP + Oxaloacetate <=> ADP + Phosphoenolpyruvate + CO2 (R00341, EC 4.1.1.49). Catalysed by phosphoenolpyruvate carboxykinase (ATP): CFSAN002069_14675.

[Compounds on the reference map, across all species]
Pyruvate; Acetyl-CoA; 2-Oxoglutarate; Oxaloacetate; Succinate; Thiamin diphosphate; Phosphoenolpyruvate; Succinyl-CoA; Fumarate; (S)-Malate; Citrate; Isocitrate; cis-Aconitate; 2-(alpha-Hydroxyethyl)thiamine diphosphate; Oxalosuccinate; 3-Carboxy-1-hydroxypropyl-ThPP; Enzyme N6-(lipoyl)lysine; Enzyme N6-(dihydrolipoyl)lysine; [Dihydrolipoyllysine-residue succinyltransferase] S-succinyldihydrolipoyllysine; [Dihydrolipoyllysine-residue acetyltransferase] S-acetyldihydrolipoyllysine

Name of this pathway: Citrate cycle (TCA cycle) - Salmonella enterica subsp. enterica serovar Heidelberg CFSAN002069
KEGG pathway senh00020
Class: Metabolism > Carbohydrate metabolism

The citrate cycle (TCA cycle, Krebs cycle) is an important aerobic pathway for the final steps of the oxidation of carbohydrates and fatty acids. The cycle starts with acetyl-CoA, the activated form of acetate, derived from glycolysis and pyruvate oxidation for carbohydrates and from beta oxidation of fatty acids. The two-carbon acetyl group in acetyl-CoA is transferred to the four-carbon compound of oxaloacetate to form the six-carbon compound of citrate. In a series of reactions two carbons in citrate are oxidized to CO2 and the reaction pathway supplies NADH for use in the oxidative phosphorylation and other metabolic processes. The pathway also supplies important precursor metabolites including 2-oxoglutarate. At the end of the cycle the remaining four-carbon part is transformed back to oxaloacetate. According to the genome sequence data, many organisms seem to lack genes for the full cycle, but contain genes for specific segments.

[Modules complete in this genome]
  Citrate cycle, first carbon oxidation, oxaloacetate => 2-oxoglutarate (M00010)
  Citrate cycle, second carbon oxidation, 2-oxoglutarate => oxaloacetate (M00011)
  Gluconeogenesis, oxaloacetate => fructose-6P (M00003)
  Citrate cycle (TCA cycle, Krebs cycle) (M00009)
  Pyruvate oxidation, pyruvate => acetyl-CoA (M00307)
  Methylcitrate cycle (M00982)

[Related pathways]
  Glycolysis / Gluconeogenesis; Ascorbate and aldarate metabolism; Fatty acid biosynthesis; Fatty acid degradation; Oxidative phosphorylation; Arginine biosynthesis; Alanine, aspartate and glutamate metabolism; Valine, leucine and isoleucine degradation; Tyrosine metabolism; D-Amino acid metabolism; Glyoxylate and dicarboxylate metabolism
